# Nicotinate and nicotinamide metabolism - Streptomyces sp. VB1
KEGG pathway stvb00760
Organism: Streptomyces sp. VB1 (Prokaryotes > Bacteria > Actinomycetota > Streptomyces)
The steps and any description are KEGG's general ones. This genome's genes are matched to them by orthology.
Only part of this genome's gene assignments is listed here.
Class: Metabolism > Metabolism of cofactors and vitamins

## NAD biosynthesis, aspartate => quinolinate => NAD (module M00115, partly present)
1. L-Aspartate => Iminoaspartate. Reaction R00481 or R07410 or R07407.
2. Iminoaspartate => Quinolinate. Quinolinate + 2 H2O + Orthophosphate <=> Iminoaspartate + Glycerone phosphate (R04292, EC 2.5.1.72). Catalysed by quinolinate synthase: nadA (OH133_28700).
3. Quinolinate => Nicotinate D-ribonucleotide. Nicotinate D-ribonucleotide + Diphosphate + CO2 <=> Quinolinate + 5-Phospho-alpha-D-ribose 1-diphosphate (R03348, EC 2.4.2.19). Catalysed by nicotinate-nucleotide pyrophosphorylase (carboxylating): nadC (OH133_21600).
4. Nicotinate D-ribonucleotide <=> Deamino-NAD+. ATP + Nicotinate D-ribonucleotide <=> Diphosphate + Deamino-NAD+ (R03005, EC 2.7.7.18). Catalysed by nicotinate-nucleotide adenylyltransferase: nadD (OH133_26190).
5. Deamino-NAD+ => NAD+. Reaction R00189 or R00257.

## Further reactions
Nicotinate D-ribonucleotide => Nicotinate D-ribonucleoside. Nicotinate D-ribonucleotide + H2O <=> Nicotinate D-ribonucleoside + Orthophosphate (R03346, EC 3.1.3.5). Catalysed by 5'-nucleotidase: OH133_36000.
Deamino-NAD+ => Nicotinate D-ribonucleotide. Deamino-NAD+ + H2O <=> AMP + Nicotinate D-ribonucleotide (R03004, EC 3.6.1.22). Catalysed by NAD+ diphosphatase: nudC (OH133_12405).
NAD+ => Nicotinamide D-ribonucleotide. NAD+ + H2O <=> AMP + Nicotinamide D-ribonucleotide (R00103, EC 3.6.1.22). Catalysed by NAD+ diphosphatase: nudC.
Nicotinamide D-ribonucleotide <=> NAD+. ATP + Nicotinamide D-ribonucleotide <=> Diphosphate + NAD+ (R00137, EC 2.7.7.18). Catalysed by nicotinate-nucleotide adenylyltransferase: nadD.
Nicotinamide D-ribonucleotide => Nicotinamide-beta-riboside. Nicotinamide D-ribonucleotide + H2O <=> Nicotinamide-beta-riboside + Orthophosphate (R02323, EC 3.1.3.5). Catalysed by 5'-nucleotidase: OH133_36000.
